Phosphatidylcholine Biosynthesis PC(18:3(9Z,12Z,15Z)/18:1(9Z)) (SMP0166473)

Organism: Rattus norvegicus
Category: Metabolite Pathway / Metabolic

Reactions among these elements
1. Ethanolamine + Adenosine triphosphate => O-Phosphoethanolamine + Adenosine diphosphate + Hydrogen Ion; catalysed by Choline/ethanolamine kinase (Chka)
2. Cytidine triphosphate + O-Phosphoethanolamine => Pyrophosphate + CDP-ethanolamine; catalysed by Ethanolamine-phosphate cytidylyltransferase (Pcyt2)
3. CDP-ethanolamine + DG(18:3(9Z,12Z,15Z)/18:1(9Z)/0:0) => Cytidine monophosphate + PE(18:3(9Z,12Z,15Z)/18:1(9Z)); catalysed by Choline/ethanolaminephosphotransferase
4. S-Adenosylmethionine + PE(18:3(9Z,12Z,15Z)/18:1(9Z)) => S-Adenosylhomocysteine + PE-NMe(18:3(9Z,12Z,15Z)/18:1(9Z)); catalysed by Phosphatidylethanolamine N-methyltransferase
5. PE-NMe(18:3(9Z,12Z,15Z)/18:1(9Z)) + S-Adenosylmethionine => PE-NMe2(18:3(9Z,12Z,15Z)/18:1(9Z)) + S-Adenosylhomocysteine; catalysed by Phosphatidylethanolamine N-methyltransferase
6. S-Adenosylmethionine + PE-NMe2(18:3(9Z,12Z,15Z)/18:1(9Z)) => S-Adenosylhomocysteine + PC(18:3(9Z,12Z,15Z)/18:1(9Z)); catalysed by Phosphatidylethanolamine N-methyltransferase
7. Choline + Adenosine triphosphate => Phosphorylcholine + Adenosine diphosphate; catalysed by Choline/ethanolamine kinase (Chka)
8. Phosphorylcholine + Cytidine triphosphate + Hydrogen Ion => CDP-Choline + Pyrophosphate; catalysed by Choline-phosphate cytidylyltransferase (Pcyt1a)
9. CDP-Choline + DG(18:3(9Z,12Z,15Z)/18:1(9Z)/0:0) => Cytidine monophosphate + Hydrogen Ion + PC(18:3(9Z,12Z,15Z)/18:1(9Z)); catalysed by Choline/ethanolaminephosphotransferase
10. Phosphorylcholine => CDP-Choline; catalysed by Choline-phosphate cytidylyltransferase A (Pcyt2)
11. PS(18:3(9Z,12Z,15Z)/18:1(9Z)) => PE(18:3(9Z,12Z,15Z)/18:1(9Z)) + Carbon dioxide; catalysed by Phosphatidylserine decarboxylase

Proteins
Ethanolamine-phosphate cytidylyltransferase (Pcyt2, Q6AZ30); Ethanolamine-phosphate cytidylyltransferase (Pcyt2, O88637); Phosphatidylethanolamine N-methyltransferase (Pemt, Q08388); Phosphatidylethanolamine N-methyltransferase (Pemt, Q5BK89); Choline-phosphate cytidylyltransferase; Choline/ethanolamine kinase; Choline/EthanolaminePhosphoTransferase

Genes in the diagram
Pcyt1b, Etnk2, Selenoi, Pisd

Metabolites
Adenosine diphosphate; Adenosine triphosphate; Carbon dioxide; CDP-Choline; CDP-ethanolamine; Choline; Cytidine monophosphate; Cytidine triphosphate; DG(18:3(9Z,12Z,15Z)/18:1(9Z)/0:0); Ethanolamine; Hydrogen Ion; O-Phosphoethanolamine; PC(18:3(9Z,12Z,15Z)/18:1(9Z)); PE(18:3(9Z,12Z,15Z)/18:1(9Z)); PE-NMe(18:3(9Z,12Z,15Z)/18:1(9Z)); PE-NMe2(18:3(9Z,12Z,15Z)/18:1(9Z)); Phosphorylcholine; PS(18:3(9Z,12Z,15Z)/18:1(9Z)); Pyrophosphate; S-Adenosylhomocysteine; S-Adenosylmethionine

Description
Phosphatidylcholines (PC) are a class of phospholipids that incorporate a phosphocholine headgroup into a diacylglycerol backbone. They are the most abundant phospholipid in eukaryotic cell membranes and has both structural and signalling roles. In eukaryotes, there exist two phosphatidylcholine biosynthesis pathways: the Kennedy pathway and the methylation pathway. The Kennedy pathway begins with the direct phosphorylation of free choline into phosphocholine followed by conversion into CDP-choline and subsequently phosphatidylcholine. It is the major synthesis route in animals. The methylation pathway involves the 3 successive methylations of phosphatidylethanolamine to form phosphatidylcholine. The first reaction of the Kennedy pathway involves the cytosol-localized enzyme choline/ethanolamine kinase catalyzing the conversion of choline into phosphocholine. Second, choline-phosphate cytidylyltransferase, localized to the endoplasmic reticulum membrane, catalyzes the conversion of phosphocholine to CDP-choline. Last, choline/ethanolaminephosphotransferase catalyzes phosphatidylcholine biosynthesis from CDP-choline. It requires either magnesium or manganese ions as cofactors. A parallel Kennedy pathway forms phosphatidylethanolamine from ethanolamine - the only difference being a different enzyme, ethanolamine-phosphate cytidylyltransferase, catalyzing the second step. Phosphatidylethanolamine is also synthesized from phosphatidylserine in the mitochondrial membrane by phosphatidylserine decarboxylase. Phosphatidylethanolamine funnels into the methylation pathway in which phosphatidylethanolamine N-methyltransferase (PEMT) then catalyzes three sequential N-methylation steps to convert phosphatidylethanolamine to phosphatidylcholine. PEMT uses S-adenosyl-L-methionine as a methyl donor.

References
PMID 10493918, PMID 15489334, PMID 22673903, PMID 15057822, PMID 15632090